One subsystem of AGORA2 Enterococcus faecalis B4638, a genome-scale metabolic model of Enterococcus faecalis B4638, version 2.01: 11 reactions and 1 gene.

- ATP + Cobinamide + proton ⇌ Adenosyl cobinamide + triphosphate(5-) in the cytosol. Cobinamide adenyltransferase (EC 2.5.1.17), no gene assigned. MetaNetX MNXR81868.
- Adenosyl cobinamide + ATP → Adenosyl cobinamide phosphate + ADP + proton in the cytosol. Adenosyl cobinamide kinase (EC 2.7.1.156), no gene assigned. MetaNetX MNXR81559.
- Adenosyl cobinamide phosphate + GTP + proton → Adenosine-GDP-cobinamide + Diphosphate in the cytosol. Adenosyl cobinamide phosphate guanyltransferase (EC 2.7.1.156), no gene assigned. MetaNetX MNXR356.
- Adenosine-GDP-cobinamide + N1-(alpha-D-ribosyl)-5,6-dimethylbenzimidazole → Adenosylcobalamin + GMP + proton in the cytosol. Adenosylcobalamin 5-phosphate synthase (EC 3.1.3.73), no gene assigned. MetaNetX MNXR81563.
- 2 S-Adenosyl-L-methionine + Coproporphyrinogen III → 2 Carbon dioxide + 2 5-Deoxyadenosine + 2 L-methionine + Protoporphyrinogen IX in the cytosol. Oxygen Independent coproporphyrinogen-III oxidase (EC 1.3.99.22), no gene assigned. MetaNetX MNXR1273.
- 3 Fumarate + Protoporphyrinogen IX → Protoporphyrin + 3 Succinate in the cytosol. protoporphyrinogen oxidase (anaerobic) (EC 1.3.3.4), no gene assigned. MetaNetX MNXR69778.
- ATP + Cob(I)yrinate a,c diamide + proton → Adenosyl cobyrinate diamide + triphosphate(5-) in the cytosol. cob(I)yrinic acid a,c-diamide adenosyltransferase (EC 2.5.1.17), encoded by 1157408.3.1568_31.peg. MetaNetX MNXR82082.
- N1-(5-Phospho-alpha-D-ribosyl)-5,6-dimethylbenzimidazole + Water → hydrogenphosphate + N1-(alpha-D-ribosyl)-5,6-dimethylbenzimidazole in the cytosol. alpha-ribazole 5-phosphate phosphatase (EC 3.1.3.-), no gene assigned. MetaNetX MNXR4671.
- 2 S-Adenosyl-L-methionine + Uroporphyrinogen III → 2 S-Adenosyl-L-homocysteine + dihydrosirohydrochlorin + proton in the cytosol. uroporphyrinogen methyltransferase (EC 2.1.1.107), no gene assigned. MetaNetX MNXR5286.
- dihydrosirohydrochlorin + Nicotinamide adenine dinucleotide → proton + Nicotinamide adenine dinucleotide - reduced + sirohydrochlorin in the cytosol. sirohydrochlorin dehydrogenase (NAD) (EC 1.3.1.76, 2.1.1.107), no gene assigned. MetaNetX MNXR69898.
- Fe2+ + sirohydrochlorin → 3 proton + Siroheme in the cytosol. sirohydrochlorin ferrochelatase (EC 2.1.1.107, 1.3.1.76, 4.99.1.4), no gene assigned. MetaNetX MNXR69900.

Subsystem: Vitamin B12 metabolism